Arginine and proline metabolism in Escherichia coli KTE180
Subsystem of AGORA2 Escherichia coli KTE180, a genome-scale metabolic model of Escherichia coli KTE180, version 2.01. It holds 45 reactions and 72 genes.

reaction | equation | compartment | EC | gene rule | PMID
1-Pyrroline-4-hydroxy-2-carboxylate aminohydrolase (decyclizing) | 1-Pyrroline-4-hydroxy-2-carboxylate + Water + proton ⇌ 2,5-Dioxopentanoate + Ammonium | cytosol | 3.5.4.22 | WKY_RS21890 | -
5-deoxyadenosine nuclosidase | 5-Deoxyadenosine + Water → 5-deoxyribose + Adenine | cytosol | - | - | -
Trans-aconitate methyltransferase | trans-Aconitate + S-Adenosyl-L-methionine → E-3-carboxy-2-pentenedioate 6-methyl ester + S-Adenosyl-L-homocysteine | cytosol | 2.1.1.144 | WKY_RS15920 or WP_001286588.1 | -
S-Adenosyl-L-methionine:[myelin-basic-protein]-arginine N-omega methyltransferase | S-Adenosyl-L-methionine + [Myeline basic protein] L-arginine ⇌ S-Adenosyl-L-homocysteine + proton + [Myeline basic protein] N(omega)-methyl-L-arginine | cytosol | - | WP_000096034.1 | -
acetylornithine transaminase | N(2)-acetyl-L-ornithine + 2-Oxoglutarate ⇌ 2-acetamido-5-oxopentanoate + L-glutamate | cytosol | 2.6.1.11 | 1169404.3.4338_7.peg | -
glutamate 5-kinase | ATP + L-glutamate → ADP + L-Glutamate 5-phosphate | cytosol | 2.7.2.11 | 1169404.3.252.peg | -
Glutamate-5-semialdehyde dehydrogenase, reversible | L-Glutamate 5-phosphate + proton + Nicotinamide adenine dinucleotide phosphate - reduced ⇌ L-Glutamate 5-semialdehyde + Nicotinamide adenine dinucleotide phosphate + hydrogenphosphate | cytosol | 1.2.1.41 | WKY_RS22875 | -
ornithine transacetylase | N(2)-acetyl-L-ornithine + L-glutamate ⇌ N-acetyl-L-glutamate(2-) + Ornithine | cytosol | 2.3.1.35 | 1169404.3.4337_17.peg | -
acetylglutamate kinase | N-acetyl-L-glutamate(2-) + ATP → N-acetyl-L-gamma-glutamyl phosphate(3-) + ADP | cytosol | 2.7.2.8 | (WP_001295507.1 or WKY_RS03400) or (WP_001295507.1 or WKY_RS03400) | -
L-Arginine:glycine amidinotransferase | 4-Aminobutanoate + L-arginine ⇌ 4-Guanidinobutanoate + Ornithine | cytosol | - | WKY_RS00725 or WKY_RS19825 or WKY_RS03460 or WKY_RS11195 | -
4-Guanidinobutanoate amidinohydrolase | 4-Guanidinobutanoate + Water ⇌ 4-Aminobutanoate + Urea | cytosol | - | WP_000069181.1 or WKY_RS22265 | -
Adenosylmethionine Decarboxylase | S-Adenosyl-L-methionine + proton → S-Adenosylmethioninamine + Carbon dioxide | cytosol | 4.1.1.50 | WKY_RS23565 | -
allophanate hydrolase | Allophanate + Water + 3 proton → 2 Carbon dioxide + 2 Ammonium | cytosol | 3.5.1.54 | WKY_RS20345 and WKY_RS20340 | -
amidase | 4-Guanidinobutanamide + Water → 4-Guanidinobutanoate + Ammonium | cytosol | 3.5.1.4 | WKY_RS22985 | -
amidase | Water + 2-Phenylacetamide → Ammonium + phenylacetate | cytosol | 3.5.1.4 | WKY_RS22985 | -
amidase | Acetamide + Water → Acetate + Ammonium | cytosol | 3.5.1.4 | WKY_RS22985 | -
amidase | Acrylamide + Water → acrylate + Ammonium | cytosol | 3.5.1.4 | WKY_RS22985 | -
Arginine deiminase | L-arginine + Water → L-citrulline + Ammonium | cytosol | 3.5.3.6 | (WP_001346533.1 or WKY_RS01665) or (WKY_RS01665 or WP_001346533.1) | -
arginine decarboxylase | L-arginine + proton → agmatinium(2+) + Carbon dioxide | cytosol | 4.1.1.19 | WKY_RS02460 or WKY_RS08825 or (WP_000978670.1 or WP_001295380.1) | -
agmatinase | agmatinium(2+) + Water → Putrescine + Urea | cytosol | 3.5.3.11 | WKY_RS08835 or WP_000105562.1 | -
Spermidine:putrescine 4-aminobutyltransferase | Putrescine + Spermidine ⇌ trimethylenediaminium + Homospermidine | cytosol | - | WP_000197200.1 or WKY_RS03520 | -
Putrescine:putrescine 4-aminobutyltransferase (ammonia-forming) | 2 Putrescine ⇌ Homospermidine + Ammonium | cytosol | - | WP_000197200.1 or WKY_RS03520 | -
Putrescine Transaminase | 2-Oxoglutarate + Putrescine → 4-Aminobutanal + L-glutamate | cytosol | 2.6.1.29 | WP_001297164.1 or WKY_RS07965 | -
Arginine racemase | L-arginine ⇌ D-arginine | cytosol | - | WKY_RS03955 or WKY_RS11685 | -
Arginine succinyltransferase | L-arginine + Succinyl-CoA → Coenzyme A + proton + N2-Succinyl-L-arginine | cytosol | 2.3.1.109 | WKY_RS14955 or WP_000989442.1 | -
Succinylarginine dihydrolase | 2 Water + 2 proton + N2-Succinyl-L-arginine → Carbon dioxide + 2 Ammonium + N2-Succinyl-L-ornithine | cytosol | 2.6.1.69 | (WP_000994978.1 or WKY_RS14965) or (WP_001346533.1 or WKY_RS01665) | -
Succinylornithine transaminase | 2-Oxoglutarate + N2-Succinyl-L-ornithine → L-glutamate + N2-Succinyl-L-glutamate 5-semialdehyde | cytosol | 2.6.1.81 | WKY_RS14950 | -
Succinylglutamic semialdehyde dehydrogenase | Water + Nicotinamide adenine dinucleotide + N2-Succinyl-L-glutamate 5-semialdehyde → 2 proton + Nicotinamide adenine dinucleotide - reduced + N2-Succinyl-L-glutamate | cytosol | 1.2.1.71 | WKY_RS14960 | -
Succinylglutamate desuccinylase | Water + N2-Succinyl-L-glutamate → L-glutamate + Succinate | cytosol | 3.5.1.96 | (WP_000368521.1 or WKY_RS14970) or (WP_000368521.1 or WKY_RS14970) | -
Carbamate kinase | ATP + Carbon dioxide + Ammonium ⇌ ADP + Carbamoyl phosphate + 2 proton | cytosol | 2.7.2.2 | WP_000037984.1 or WKY_RS01670 or WP_000855406.1 or WKY_RS04085 or WP_000661611.1 or WKY_RS21360 or WKY_RS22355 or WP_000240546.1 or WP_000428628.1 | -
N-acetylornithine carbamoyltransferase | N(2)-acetyl-L-ornithine + Carbamoyl phosphate → N-Acetyl-L-citrulline + hydrogenphosphate | cytosol | 2.1.3.9 | WP_001088081.1 or WP_000098592.1 or WP_000087294.1 or WKY_RS08845 or WKY_RS04110 or WKY_RS11190 | -
Creatinine iminohydrolase | creatinine + Water + proton ⇌ N-Methylhydantoin + Ammonium | cytosol | - | WP_001176294.1 or WKY_RS17155 | -
L-Erythro-4-Hydroxyglutamate:2-Oxoglutarate Aminotransferase | 2-Oxoglutarate + erythro-4-hydroxy-L-glutamate(1-) → 4-hydroxy-2-oxoglutarate(2-) + L-glutamate | cytosol | 2.6.1.1 | WP_000462681.1 or WKY_RS19085 | -
2-dehydro-3-deoxy-phosphogluconate aldolase | 4-hydroxy-2-oxoglutarate(2-) ⇌ glyoxylate + Pyruvate | cytosol | 4.1.2.14 | (WKY_RS14485 and WKY_RS14485) or WKY_RS14485 | -
gamma-glutamyl-gamma aminobutyric acid dehydrogenase | gamma-glutamyl-gamma-butyraldehyde + Water + Nicotinamide adenine dinucleotide phosphate ⇌ gamma-glutamyl-gamma aminobutyric acid + 2 proton + Nicotinamide adenine dinucleotide phosphate - reduced | cytosol | 1.2.1.- | WP_001289178.1 or WP_000799949.1 or WKY_RS06165 | -
Gamma-glutamyl-gamma aminobutyric acid dehydrogenase, NAD | gamma-glutamyl-gamma-butyraldehyde + Water + Nicotinamide adenine dinucleotide ⇌ gamma-glutamyl-gamma aminobutyric acid + 2 proton + Nicotinamide adenine dinucleotide - reduced | cytosol | 1.2.1.- | WKY_RS06165 or WP_000799949.1 or WP_001289178.1 | -
methylthioadenosine nucleosidase | 5-Methylthioadenosine + Water → 5-Methylthio-D-ribose + Adenine | cytosol | 3.2.2.16 | WKY_RS23370 and WKY_RS23370 | -
L-ProlineNADP+ 5-oxidoreductase | Nicotinamide adenine dinucleotide phosphate + L-proline ⇌ 1-Pyrroline-5-carboxylate + 2 proton + Nicotinamide adenine dinucleotide phosphate - reduced | cytosol | 1.5.1.2 | WP_001680312.1 or WKY_RS22025 | -
L-ProlineNAD+ 5-Oxidoreductase | Nicotinamide adenine dinucleotide + L-proline → 1-Pyrroline-5-carboxylate + 2 proton + Nicotinamide adenine dinucleotide - reduced | cytosol | 1.5.1.2, 1.5.99.8 | WP_001680312.1 or WKY_RS22025 | -
Proline Dehydrogenase | Flavin adenine dinucleotide oxidized + L-proline → 1-Pyrroline-5-carboxylate + Flavin adenine dinucleotide reduced + proton | cytosol | 1.5.-.-, 1.5.99.8 | WKY_RS18650 | -
Proline dehydrogenase (trans-4-Hydroxy-L-proline) | trans-4-hydroxy-L-proline + Flavin adenine dinucleotide oxidized ⇌ L-1-Pyrroline-3-hydroxy-5-carboxylate + Flavin adenine dinucleotide reduced + proton | cytosol | 1.5.99.8 | WKY_RS18650 | -
Glutathionylspermidine amidase | Glutathionylspermidine + Water → Reduced glutathione + Spermidine | cytosol | 3.5.1.78 | WKY_RS08440 | -
Glutathionylspermidine synthetase | ATP + Reduced glutathione + Spermidine → ADP + Glutathionylspermidine + proton + hydrogenphosphate | cytosol | 6.3.1.8 | WKY_RS08440 | -
Spermidine acetyltransferase | Acetyl-CoA + Spermidine → N(1)-acetylspermidinium(2+) + Coenzyme A + proton | cytosol | 2.3.1.57 | WP_001138584.1 or WKY_RS15755 | -
Spermidine acetyltransferase (N8) | Acetyl-CoA + Spermidine → Coenzyme A + proton + N(8)-acetylspermidinium(2+) | cytosol | 2.3.1.57, 2.6.1.29 | WKY_RS15755 or WP_001138584.1 | -